One subsystem of EMBL GEMs Mucispirillum schaedleri ASF457, a genome-scale metabolic model of Mucispirillum schaedleri ASF457: 3 reactions and 2 genes.
The model file names no subsystems; reactions are grouped by the subsystem or pathway that their identifiers have in BiGG, VMH, KEGG or MetaCyc, so a group may be only a fragment of its pathway.

1. ACP1 FMN, EC 3.1.3.2
   FMN + H2O -> Phosphate + Riboflavin  (cytosol)
   Genes: WP_040637271.1

2. GTP cyclohydrolase II
   GTP + 3 H2O -> Formate + 2 H+ + Diphosphate + 2 5 Diamino 6 hydroxy 4 5 phosphoribosylamino pyrimidine  (cytosol)

3. Diaminohydroxyphosphoribosylaminopyrimidine deaminase
   H+ + H2O + 2 5 Diamino 6 hydroxy 4 5 phosphoribosylamino pyrimidine -> 5-Amino-6-(5'-phosphoribosylamino)uracil + Ammonium  (cytosol)
   Genes: WP_051350815.1

Subsystem: Riboflavin metabolism